Path2Models BMID000000140469: Ubiquinone and other terpenoid-quinone biosynthesis
Organism: Synechocystis sp. PCC 6803
28 reactions and 25 genes.
The model assigns no subsystems; reactions are grouped by the KEGG pathway of their KEGG reaction, so a group may be only a fragment of its pathway. Arrows are two-way because the pipeline did not curate directions.

1. 4-(2-carboxyphenyl)-4-oxobutanoyl-CoA dehydratase (cyclizing) (MNXR32993_i), EC 4.1.3.36
   H2O + 1,4-dihydroxy-2-naphthoyl-CoA(4-) ⇌ H(+) + 4-(2'-carboxyphenyl)-4-oxobutyryl-CoA  (intracellular)
   Genes: sll1127 or MetaCyc_GJOT_971_MONOMER

2. O-Succinylbenzoate:CoA ligase (AMP-forming) (MNXR33936_i), EC 6.2.1.26
   diphosphate(3-) + AMP + 4-(2'-carboxyphenyl)-4-oxobutyryl-CoA ⇌ CoA + 2-succinatobenzoate + ATP  (intracellular)
   Genes: slr0492 or MetaCyc_GJOT_2400_MONOMER

3. (1R,6R)-6-hydroxy-2-succinylcyclohexa-2,4-diene-1-carboxylate hydrolyase (2-succinylbenzoate-forming) (MNXR4945_i), EC 4.2.1.113
   2-succinatobenzoate + H2O ⇌ (1R,6R)-2-(3-carboxylatopropanoyl)-6-hydroxycyclohexa-2,4-diene-1-carboxylate  (intracellular)
   Genes: sll0409 or MetaCyc_GJOT_2325_MONOMER

4. 2-succinyl-6-hydroxy-2,4-cyclohexadiene-1-carboxylate synthase (MNXR57288_i), EC 4.2.99.20
   (1R,6R)-2-(3-carboxylatopropanoyl)-6-hydroxycyclohexa-2,4-diene-1-carboxylate + pyruvate ⇌ 2-succinyl-5-enolpyruvyl-6-hydroxy-3-cyclohexene-1-carboxylate  (intracellular)
   Genes: slr1916 or MetaCyc_GJOT_2445_MONOMER

5. 2-succinyl-5-enolpyruvyl-6-hydroxy-3-cyclohexene-1-carboxylate synthase (MNXR57284_i), EC 2.2.1.9
   H(+) + 2-oxoglutarate + isochorismate(2-) ⇌ CO(2) + 2-succinyl-5-enolpyruvyl-6-hydroxy-3-cyclohexene-1-carboxylate  (intracellular)
   Genes: sll0603 or MetaCyc_GJOT_2445_MONOMER

6. 4-hydroxy-3-polyprenylbenzoate carboxy-lyase (MNXR59754_i), EC 4.1.1.-
   H(+) + 4-Hydroxy-3-polyprenylbenzoate ⇌ CO(2) + 2-Polyprenylphenol  (intracellular)
   Genes: sll0936 or slr1099

7. 3-octaprenyl-4-hydroxybenzoate carboxy-lyase (MNXR3978_i), EC 4.1.1.-
   H(+) + 4-hydroxy-3-octaprenylbenzoate ⇌ CO(2) + 2-octaprenylphenol  (intracellular)
   Genes: sll0936 or slr1099

8. 4-Hydroxyphenylpyruvate:oxygen oxidoreductase (hydroxylating,decarboxylating) (MNXR120_i), EC 1.13.11.27
   CO(2) + homogentisate ⇌ 3-(4-hydroxyphenyl)pyruvate + dioxygen  (intracellular)
   Genes: slr0090

9. L-tyrosine:2-oxoglutarate aminotransferase (MNXR32524_i), EC 2.6.1.1, 2.6.1.5, 2.6.1.57, 2.6.1.9
   2-oxoglutarate + L-tyrosine zwitterion ⇌ 3-(4-hydroxyphenyl)pyruvate + L-glutamate  (intracellular)
   Genes: sll0402 or sll1958

10. R08773 (MNXR18374_i), EC 1.14.13.-
   H2O + 2-Polyprenyl-6-methoxy-1,4-benzoquinone ⇌ dioxygen + 2-Polyprenyl-6-methoxyphenol  (intracellular)
   Genes: slr1300

11. R04989 (MNXR36135_i), EC 1.14.13.-
   2-methoxy-6-(all-trans-octaprenyl)phenol + dioxygen + NADPH ⇌ 6-methoxy-2-octaprenyl-1,4-benzoquinone + H2O + NADP(+)  (intracellular)
   Genes: slr1300

12. methyltransferase (MNXR56039_i), EC 2.1.1.163, 2.1.1.201
   H(+) + S-adenosyl-L-homocysteine + 2-Octaprenyl-3-methyl-6-methoxy-1,4-benzoquinone ⇌ S-adenosyl-L-methionine + 6-methoxy-2-octaprenyl-1,4-benzoquinone  (intracellular)
   Genes: sll1653

13. R06859 (MNXR60302_i), EC 2.1.1.163
   H(+) + Phylloquinone + S-adenosyl-L-homocysteine ⇌ S-adenosyl-L-methionine + demethylphylloquinone  (intracellular)
   Genes: sll1653

14. R06858 (MNXR60301_i), EC 2.5.1.-
   1,4-dihydroxy-2-naphthoate + Phytyl diphosphate ⇌ diphosphate(3-) + CO(2) + demethylphylloquinone  (intracellular)
   Genes: slr1518

15. all-trans-polyprenyl diphosphate:1,4-dihydroxy-2-naphthoate polyprenyltransferase (MNXR59899_i), EC 2.5.1.74
   1,4-dihydroxy-2-naphthoate + all-trans-Octaprenyl diphosphate ⇌ diphosphate(3-) + CO(2) + 2-Demethylmenaquinone  (intracellular)
   Genes: slr1518

16. S-adenosyl-L-methione:demethylmenaquinone methyltransferase (MNXR59755_i), EC 2.1.1.163
   H(+) + S-adenosyl-L-homocysteine + Menaquinone ⇌ S-adenosyl-L-methionine + 2-Demethylmenaquinone  (intracellular)
   Genes: sll1653

17. S-adenosyl-L-methionine:delta-tocopherol 5-O-methyltransferase (MNXR10355_i), EC 2.1.1.95
   H(+) + S-adenosyl-L-homocysteine + beta-tocopherol ⇌ S-adenosyl-L-methionine + delta-tocopherol  (intracellular)
   Genes: slr0089

18. R07503 (MNXR17347_i)
   delta-tocopherol ⇌ 2-methyl-6-phytyl-1,4-benzoquinol  (intracellular)
   Genes: slr1737

19. phytyl-diphosphate:homogentisate phytyltransferase (decarboxylating) (MNXR60424_i), EC 2.5.1.-
   H(+) + homogentisate + Phytyl diphosphate ⇌ H(+) + diphosphate(3-) + CO(2) + 2-methyl-6-phytyl-1,4-benzoquinol  (intracellular)
   Genes: slr1736

20. Polyisopentenylpyrolinate:4-hydroxybenzoate nonaprenyltransferase (MNXR59756_i), EC 2.5.1.-, 2.5.1.39
   H(+) + diphosphate(3-) + 4-Hydroxy-3-polyprenylbenzoate ⇌ 4-hydroxybenzoate + all-trans-Polyprenyl diphosphate  (intracellular)
   Genes: slr0926

21. all-trans-octaprenyl-diphosphate:4-hydroxybenzoate 3-octaprenyltransferase (MNXR55621_i), EC 2.5.1.-, 2.5.1.39
   4-hydroxybenzoate + all-trans-Octaprenyl diphosphate ⇌ diphosphate(3-) + 4-hydroxy-3-octaprenylbenzoate  (intracellular)
   Genes: slr0926

22. R05616 (MNXR59898_i), EC 2.5.1.-, 2.5.1.39
   all-trans-Hexaprenyl diphosphate + 4-hydroxybenzoate ⇌ diphosphate(3-) + 3-hexaprenyl-4-hydroxybenzoate  (intracellular)

23. solanesyl-diphosphate:4-hydroxybenzoate nonaprenyltransferase (MNXR58354_i), EC 2.5.1.39
   H(+) + diphosphate(3-) + nonaprenyl-4-hydroxybenzoate ⇌ 4-hydroxybenzoate + Solanesyl diphosphate  (intracellular)

24. S-adenosyl-L-methionine:gamma-tocopherol 5-O-methyltransferase (MNXR6233_i), EC 2.1.1.95
   H(+) + S-adenosyl-L-homocysteine + (+)-alpha-tocopherol ⇌ S-adenosyl-L-methionine + gamma-tocopherol  (intracellular)
   Genes: slr0089

25. R08774 (MNXR60917_i), EC 2.1.1.201
   S-adenosyl-L-homocysteine + 2-Polyprenyl-3-methyl-6-methoxy-1,4-benzoquinone ⇌ S-adenosyl-L-methionine + 2-Polyprenyl-6-methoxy-1,4-benzoquinone  (intracellular)
   Genes: sll1653

26. R07502 (MNXR6222_i)
   gamma-tocopherol ⇌ 2,3-dimethyl-6-phytyl-1,4-benzoquinol  (intracellular)
   Genes: slr1737

27. chorismate hydroxymutase (MNXR3070_i), EC 5.4.4.2, 5.4.99.6
   chorismate(2-) ⇌ isochorismate(2-)  (intracellular)
   Genes: slr0817 or MetaCyc_GJOT_1573_MONOMER

28. 1,4-dihydroxy-2-naphthoyl-CoA hydrolase (MNXR9109_i), EC 3.1.2.28
   H2O + 1,4-dihydroxy-2-naphthoyl-CoA(4-) ⇌ H(+) + CoA + 1,4-dihydroxy-2-naphthoate  (intracellular)
   Genes: slr0204 or MetaCyc_GJOT_2507_MONOMER